One subsystem of Lactobacillus amylovorus DSM 20531 (Tjmoutinho/Lactobacillus), a genome-scale metabolic model of Lactobacillus amylovorus DSM 20531: 8 reactions and 8 genes.
The model file names no subsystems; reactions are grouped by the subsystem or pathway that their identifiers have in BiGG, VMH, KEGG or MetaCyc, so a group may be only a fragment of its pathway.

1. oxaloacetate carboxy-lyase (pyruvate-forming), EC 1.1.1.38, 1.1.1.40, 4.1.1.112
   Oxaloacetate + H+ -> CO2 + Pyruvate  (cytosol)
   Genes: 1423723_._10_._peg_._352

2. Pyruvate:oxygen 2-oxidoreductase (phosphorylating), EC 1.2.3.3
   O2 + Phosphate + Pyruvate + H+ -> CO2 + H2O2 + Acetylphosphate  (cytosol)
   Genes: 1423723_._10_._peg_._807

3. diphosphate:acetate phosphotransferase, EC 2.7.2.12
   PPi + Acetate <-> Phosphate + Acetylphosphate  (cytosol)
   Genes: 1423723_._10_._peg_._1433

4. (R)-Lactate:ferricytochrome-c 2-oxidoreductase, EC 1.1.2.4
   2 Cytochrome c3+ + D-Lactate <-> Pyruvate + 2 H+ + 2 Cytochrome c2+  (cytosol)
   Genes: 1423723_._10_._peg_._817

5. (R)-Lactate:NAD+ oxidoreductase, EC 1.1.1.28
   NAD + D-Lactate <-> NADH + Pyruvate + H+  (cytosol)
   Genes: 1423723_._10_._peg_._817 or 1423723_._10_._peg_._817

6. (S)-Lactate:ferricytochrome-c 2-oxidoreductase, EC 1.1.2.3
   2 Cytochrome c3+ + L-Lactate <-> Pyruvate + 2 H+ + 2 Cytochrome c2+  (cytosol)
   Genes: 1423723_._10_._peg_._17 or 1423723_._10_._peg_._1730 or 1423723_._10_._peg_._2110

7. (S)-lactate acetaldehyde-lyase (formate-forming), EC 4.1.2.36
   L-Lactate <-> Formate + Acetaldehyde  (cytosol)
   Genes: 1423723_._10_._peg_._218

8. (R)-lactate hydro-lyase, EC 4.2.1.130
   H2O + 2-Oxopropanal -> H+ + D-Lactate  (cytosol)

Genes: 1423723_._10_._peg_._807, 1423723_._10_._peg_._817, 1423723_._10_._peg_._352, 1423723_._10_._peg_._17, 1423723_._10_._peg_._1730, 1423723_._10_._peg_._2110, 1423723_._10_._peg_._1433, 1423723_._10_._peg_._218

Subsystem: Pyruvate metabolism